One subsystem of BiGGr 562_58444, a genome-scale metabolic model of Escherichia coli (genome 562.58444): 118 reactions and 80 genes.
The model file names no subsystems; reactions are grouped by the subsystem or pathway that their identifiers have in BiGG, VMH, KEGG or MetaCyc, so a group may be only a fragment of its pathway.

1. sulfate transport via ABC system (periplasm), EC 3.6.3.25
   ATP(4-) [cytosol] + H2O [cytosol] + sulfate [periplasm] => ADP(3-) [cytosol] + hydron [cytosol] + phosphate [cytosol] + sulfate [cytosol]
   Genes: (OFLCJFEN_01412 and OFLCJFEN_01411 and OFLCJFEN_01413 and OFLCJFEN_01410) or (OFLCJFEN_03399 and OFLCJFEN_03398 and OFLCJFEN_03400) or (OFLCJFEN_01413 and OFLCJFEN_01412 and OFLCJFEN_01411 and OFLCJFEN_04855)

2. nitrite transport in via proton symport, reversible (periplasm)
   hydron [periplasm] + nitrite [periplasm] <=> hydron [cytosol] + nitrite [cytosol]
   Genes: OFLCJFEN_02786 or OFLCJFEN_00352

3. chloride transport out via proton antiport (2:1) (periplasm)
   2 chloride [periplasm] + hydron [cytosol] => 2 chloride [cytosol] + hydron [periplasm]
   Genes: OFLCJFEN_03982

4. potassium transport in via proton symport (periplasm)
   hydron [periplasm] + potassium(1+) [periplasm] => hydron [cytosol] + potassium(1+) [cytosol]
   Genes: (OFLCJFEN_04923 and OFLCJFEN_02643 and OFLCJFEN_00431) or OFLCJFEN_02754 or OFLCJFEN_05040

5. selenate glutathione reductase
   4 glutathionate(1-) + 2 hydron + selenite(2-) => selenodiglutathione(2-) + glutathione disulfide(2-) + 3 H2O  (cytosol)

6. selenate glutathione reductase II
   selenodiglutathione(2-) + hydron + NADPH(4-) => glutathioselenol(1-) + glutathionate(1-) + NADP(3-)  (cytosol)

7. selenate glutathione reductase III
   glutathioselenol(1-) + NADPH(4-) => glutathionate(1-) + NADP(3-) + selanide  (cytosol)

8. arsenate reductase, EC 1.20.4.1
   arsenate(3-) + 2 glutathionate(1-) => arsenite(3-) + glutathione disulfide(2-) + H2O  (cytosol)
   Genes: OFLCJFEN_01361

9. magnesium (Mg+2) transport in/out via proton antiport (periplasm)
   2 hydron [cytosol] + magnesium(2+) [periplasm] <=> 2 hydron [periplasm] + magnesium(2+) [cytosol]

10. Ferroxamine (minus Fe3) secretion (to extracellular)
   Ferroxamine minus Fe(3) [periplasm] + hydron [periplasm] => Ferroxamine minus Fe(3) [extracellular space] + hydron [cytosol]

11. Ferroxamine Fe3-loading reaction (spontaneous)
   Ferroxamine minus Fe(3) + iron(3+) => Generic ferrioxamine-Fe-III  (extracellular space)
   Genes: none (spontaneous)

12. aerobactin secretion (to periplasm)
   aerobactinate(3-) [cytosol] + hydron [periplasm] => aerobactinate(3-) [periplasm] + hydron [cytosol]

13. enterochelin transport (secretion periplasm)
   enterobactin [periplasm] + hydron [periplasm] => enterobactin [extracellular space] + hydron [cytosol]
   Genes: OFLCJFEN_00679

14. Enterobactin Fe(III) binding (spontaneous)
   enterobactin + iron(3+) => Fe-enterobactin  (extracellular space)
   Genes: none (spontaneous)

15. Fe(III)hydroxamate unloaded secretion (extracellular)
   Fe(III)hydoxamate, unloaded [periplasm] + hydron [periplasm] => Fe(III)hydoxamate, unloaded [extracellular space] + hydron [cytosol]

16. Fe(III) hydroxamate Fe-loading reaction (spontaneaous)
   Fe(III)hydoxamate, unloaded + iron(3+) => Fe(III)hydroxamate  (extracellular space)
   Genes: none (spontaneous)

17. Ferroxamine (minus Fe3) secretion (to periplasm)
   Ferroxamine minus Fe(3) [cytosol] + hydron [periplasm] => Ferroxamine minus Fe(3) [periplasm] + hydron [cytosol]

18. Ferrichrome (minus Fe) secretion (to periplasm)
   Ferrichrome minus Fe(III) [cytosol] + hydron [periplasm] => Ferrichrome minus Fe(III) [periplasm] + hydron [cytosol]

19. Ferrichrome (minus Fe) secretion (to extracellular)
   Ferrichrome minus Fe(III) [periplasm] + hydron [periplasm] => Ferrichrome minus Fe(III) [extracellular space] + hydron [cytosol]

20. Ferrichrome Fe(III)-loading reaction (spontaneous)
   Ferrichrome minus Fe(III) + iron(3+) => Ferrichrome  (extracellular space)
   Genes: none (spontaneous)

21. ferroxidase, EC 1.16.3.1
   4 iron(2+) + 4 hydron + dioxygen => 4 iron(3+) + 2 H2O  (periplasm)
   Genes: OFLCJFEN_04019 or OFLCJFEN_00384

22. iron (III) transport via ABC system (periplasm to cytoplasm), EC 3.6.3.30
   ATP(4-) [cytosol] + iron(3+) [periplasm] + H2O [cytosol] => ADP(3-) [cytosol] + iron(3+) [cytosol] + hydron [cytosol] + phosphate [cytosol]

23. cadmium (Cd+2) transport out via proton antiport (periplasm)
   cadmium(2+) [cytosol] + hydron [periplasm] => cadmium(2+) [periplasm] + hydron [cytosol]
   Genes: OFLCJFEN_04857 or OFLCJFEN_03411

24. cadmium (+2) transport in via permease (no H+)
   cadmium(2+) [periplasm] => cadmium(2+) [cytosol]
   Genes: OFLCJFEN_00672

25. Cadmium (Cd+2) ABC transporter (periplasm), EC 3.6.3.3, 3.6.3.46
   ATP(4-) [cytosol] + cadmium(2+) [cytosol] + H2O [cytosol] => ADP(3-) [cytosol] + cadmium(2+) [periplasm] + hydron [cytosol] + phosphate [cytosol]
   Genes: OFLCJFEN_00257

26. iron (II) transport in via proton symport (periplasm)
   iron(2+) [periplasm] + hydron [periplasm] => iron(2+) [cytosol] + hydron [cytosol]
   Genes: OFLCJFEN_01441

27. iron (Fe+2) transport out via proton antiport (periplasm)
   iron(2+) [cytosol] + hydron [periplasm] => iron(2+) [periplasm] + hydron [cytosol]
   Genes: OFLCJFEN_04857

28. iron (II) transport via ABC system (periplasm)
   ATP(4-) [cytosol] + iron(2+) [periplasm] + H2O [cytosol] => ADP(3-) [cytosol] + iron(2+) [cytosol] + hydron [cytosol] + phosphate [cytosol]
   Genes: OFLCJFEN_00315

29. iron (+2) transport in via permease (no H+)
   iron(2+) [periplasm] => iron(2+) [cytosol]
   Genes: OFLCJFEN_00672

30. Coprogen unloaded secretion
   Coprogen unloaded (no Fe(III)) [cytosol] + hydron [periplasm] => Coprogen unloaded (no Fe(III)) [periplasm] + hydron [cytosol]

31. Coprogen unloaded secretion (extracellular)
   Coprogen unloaded (no Fe(III)) [periplasm] + hydron [periplasm] => Coprogen unloaded (no Fe(III)) [extracellular space] + hydron [cytosol]

32. Coprogen Fe-loading reaction (spontaneaous)
   Coprogen unloaded (no Fe(III)) + iron(3+) => Coprogen  (extracellular space)
   Genes: none (spontaneous)

33. sodium proton antiporter (H:NA is 1.5) (periplasm)
   3 hydron [periplasm] + 2 sodium(1+) [cytosol] => 3 hydron [cytosol] + 2 sodium(1+) [periplasm]
   Genes: OFLCJFEN_02861

34. calcium / sodium antiporter (1:1)
   calcium(2+) [cytosol] + sodium(1+) [periplasm] <=> calcium(2+) [periplasm] + sodium(1+) [cytosol]
   Genes: OFLCJFEN_00522

35. sodium proton antiporter (H:NA is 2) (periplasm)
   2 hydron [periplasm] + sodium(1+) [cytosol] => 2 hydron [cytosol] + sodium(1+) [periplasm]
   Genes: OFLCJFEN_04130

36. sodium transport out via proton antiport (cytoplasm to periplasm)
   hydron [periplasm] + sodium(1+) [cytosol] => hydron [cytosol] + sodium(1+) [periplasm]
   Genes: OFLCJFEN_03322 or OFLCJFEN_02794

37. zinc (Zn+2) transport out via proton antiport (periplasm)
   hydron [periplasm] + zinc(2+) [cytosol] => hydron [cytosol] + zinc(2+) [periplasm]
   Genes: OFLCJFEN_04857 or OFLCJFEN_03411

38. zinc (Zn+2) transport via ABC system (periplasm), EC 3.6.3.5
   ATP(4-) [cytosol] + H2O [cytosol] + zinc(2+) [periplasm] => ADP(3-) [cytosol] + hydron [cytosol] + phosphate [cytosol] + zinc(2+) [cytosol]
   Genes: OFLCJFEN_02207 and OFLCJFEN_02208 and OFLCJFEN_02209

39. Zinc (Zn+2) ABC transporter, efflux (periplasm), EC 3.6.3.5
   ATP(4-) [cytosol] + H2O [cytosol] + zinc(2+) [cytosol] => ADP(3-) [cytosol] + hydron [cytosol] + phosphate [cytosol] + zinc(2+) [periplasm]
   Genes: OFLCJFEN_00257

40. zinc transport in via permease (no H+)
   zinc(2+) [periplasm] => zinc(2+) [cytosol]
   Genes: OFLCJFEN_00672

41. potassium transport out via proton antiport (periplasm)
   hydron [periplasm] + potassium(1+) [cytosol] => hydron [cytosol] + potassium(1+) [periplasm]
   Genes: OFLCJFEN_00369 or OFLCJFEN_04101 or OFLCJFEN_02794 or OFLCJFEN_03322

42. Potassium ABC transporter (periplasm), EC 3.6.3.10, 3.6.3.12
   ATP(4-) [cytosol] + H2O [cytosol] + potassium(1+) [periplasm] => ADP(3-) [cytosol] + hydron [cytosol] + potassium(1+) [cytosol] + phosphate [cytosol]
   Genes: OFLCJFEN_03463 and OFLCJFEN_03464 and OFLCJFEN_03465

43. Fe(III)hydroxamate unloaded secretion
   Fe(III)hydoxamate, unloaded [cytosol] + hydron [periplasm] => Fe(III)hydoxamate, unloaded [periplasm] + hydron [cytosol]

44. mercury (Hg+2) transport out via proton antiport (periplasm)
   hydron [periplasm] + mercury(2+) [cytosol] => hydron [cytosol] + mercury(2+) [periplasm]
   Genes: OFLCJFEN_04857

45. sulfate transport in via proton symport (periplasm to cytoplasm)
   hydron [periplasm] + sulfate [periplasm] => hydron [cytosol] + sulfate [cytosol]
   Genes: OFLCJFEN_01421

46. Cuprous Oxidase (Cu+1), EC 1.16.3
   4 copper(1+) + 4 hydron + dioxygen => 4 copper(2+) + 2 H2O  (periplasm)
   Genes: OFLCJFEN_04019

47. copper transport in via permease (no H+)
   copper(2+) [periplasm] => copper(2+) [cytosol]
   Genes: OFLCJFEN_00672

48. Copper (Cu+2) ABC transporter (periplasm), EC 3.6.3, 3.6.3.4
   ATP(4-) [cytosol] + copper(2+) [cytosol] + H2O [cytosol] => ADP(3-) [cytosol] + copper(2+) [periplasm] + hydron [cytosol] + phosphate [cytosol]
   Genes: OFLCJFEN_00257

49. cobalt (Co+2) transport out via proton antiport (periplasm)
   cobalt(2+) [cytosol] + hydron [periplasm] => cobalt(2+) [periplasm] + hydron [cytosol]
   Genes: OFLCJFEN_03411 or OFLCJFEN_04857

50. cobalt transport in via permease (no H+)
   cobalt(2+) [periplasm] => cobalt(2+) [cytosol]
   Genes: OFLCJFEN_00672 or OFLCJFEN_04974

51. Cobalt (Co+2) ABC transporter (periplasm)
   ATP(4-) [cytosol] + cobalt(2+) [cytosol] + H2O [cytosol] => ADP(3-) [cytosol] + cobalt(2+) [periplasm] + hydron [cytosol] + phosphate [cytosol]
   Genes: OFLCJFEN_00257

52. calcium (Ca+2) transport out via proton antiport (periplasm)
   calcium(2+) [cytosol] + hydron [periplasm] => calcium(2+) [periplasm] + hydron [cytosol]
   Genes: OFLCJFEN_02794

53. nickle (Ni+2) transport out via proton antiport (periplasm)
   hydron [periplasm] + nickel(2+) [cytosol] => hydron [cytosol] + nickel(2+) [periplasm]
   Genes: OFLCJFEN_04857 or OFLCJFEN_03411

54. nickel transport via ABC system (uptake, periplasm), EC 3.6.3.24
   ATP(4-) [cytosol] + H2O [cytosol] + nickel(2+) [periplasm] => ADP(3-) [cytosol] + hydron [cytosol] + nickel(2+) [cytosol] + phosphate [cytosol]
   Genes: (OFLCJFEN_00246 and OFLCJFEN_00250 and OFLCJFEN_00247 and OFLCJFEN_00249 and OFLCJFEN_00248) or OFLCJFEN_04363

55. Nickle (Ni+2) ABC transporter (periplasm), EC 3.6.3.24
   ATP(4-) [cytosol] + H2O [cytosol] + nickel(2+) [cytosol] => ADP(3-) [cytosol] + hydron [cytosol] + nickel(2+) [periplasm] + phosphate [cytosol]
   Genes: OFLCJFEN_00257

56. nickel (+2) transport in via permease (no H+)
   nickel(2+) [periplasm] => nickel(2+) [cytosol]
   Genes: OFLCJFEN_04974

57. manganese (Mn+2) transport out via proton antiport (periplasm)
   hydron [periplasm] + manganese(2+) [cytosol] => hydron [cytosol] + manganese(2+) [periplasm]
   Genes: OFLCJFEN_04857 or OFLCJFEN_03411

58. manganese transport in via permease (no H+)
   manganese(2+) [periplasm] => manganese(2+) [cytosol]
   Genes: OFLCJFEN_00672

59. phosphate reversible transport via symport (periplasm)
   hydron [periplasm] + phosphate [periplasm] => hydron [cytosol] + phosphate [cytosol]
   Genes: OFLCJFEN_00231 or OFLCJFEN_00736

60. nitrate transport in via nitrite antiport (periplasm)
   nitrite [cytosol] + nitrate [periplasm] => nitrite [periplasm] + nitrate [cytosol]
   Genes: OFLCJFEN_02786 or OFLCJFEN_02538

61. Thiosulfate transport via ABC system (periplasm)
   Thiosulfate [periplasm] + ATP(4-) [cytosol] + H2O [cytosol] => Thiosulfate [cytosol] + ADP(3-) [cytosol] + hydron [cytosol] + phosphate [cytosol]
   Genes: (OFLCJFEN_01412 and OFLCJFEN_01413 and OFLCJFEN_01411 and OFLCJFEN_04855) or (OFLCJFEN_01413 and OFLCJFEN_01410 and OFLCJFEN_01411 and OFLCJFEN_01412)

62. Ferroxamine transport via ABC system (periplasm)
   Generic ferrioxamine-Fe-III [periplasm] + ATP(4-) [cytosol] + H2O [cytosol] => Generic ferrioxamine-Fe-III [cytosol] + ADP(3-) [cytosol] + hydron [cytosol] + phosphate [cytosol]
   Genes: OFLCJFEN_03985 and OFLCJFEN_03984 and OFLCJFEN_03986

63. Ferroxamine reductase
   2 Generic ferrioxamine-Fe-III + FADH2(2-) => FAD + 2 Ferroxamine minus Fe(3) + 2 iron(2+) + 2 hydron  (cytosol)
   Genes: OFLCJFEN_04185

64. Ferroxamine reductase
   2 Generic ferrioxamine-Fe-III + FMNH2(2-) => 2 Ferroxamine minus Fe(3) + FMN + 2 iron(2+) + 2 hydron  (cytosol)
   Genes: OFLCJFEN_04185

65. Ferroxamine reductase
   2 Generic ferrioxamine-Fe-III + 1,5-dihydroriboflavin => 2 Ferroxamine minus Fe(3) + 2 iron(2+) + 2 hydron + riboflavin  (cytosol)
   Genes: OFLCJFEN_04185

66. Fe-enterobactin transport via ABC system (periplasm)
   Fe-enterobactin [periplasm] + ATP(4-) [cytosol] + H2O [cytosol] => Fe-enterobactin [cytosol] + ADP(3-) [cytosol] + hydron [cytosol] + phosphate [cytosol]
   Genes: OFLCJFEN_03572 and OFLCJFEN_03569 and OFLCJFEN_03571 and OFLCJFEN_03573

67. Fe-enterobactin reduction (Fe(III)-unloading)
   2 Fe-enterobactin + FADH2(2-) => FAD + 2 enterobactin + 2 iron(2+) + 2 hydron  (cytosol)

68. Enterochelin Esterase, EC 3.1.1
   enterobactin + 3 H2O => 3 N-(2,3-dihydroxybenzoyl)-L-serinate + 3 hydron  (cytosol)
   Genes: OFLCJFEN_03577

69. Fe-enterobactin reduction (Fe(III)-unloading)
   2 Fe-enterobactin + 1,5-dihydroriboflavin => 2 enterobactin + 2 iron(2+) + 2 hydron + riboflavin  (cytosol)

70. Fe-enterobactin reduction (Fe(III)-unloading)
   2 Fe-enterobactin + FMNH2(2-) => FMN + 2 enterobactin + 2 iron(2+) + 2 hydron  (cytosol)

71. Enterochelin Esterase (Fe containing)
   Fe-enterobactin + H2O => 2-3-dihydroxybenzoylserine trimer-Fe-III  (cytosol)
   Genes: OFLCJFEN_03577

72. Fe(III)-(2,3-dihydroxybenzoylserine)3 reductase via NADPH
   2 2-3-dihydroxybenzoylserine trimer-Fe-III + NADPH(4-) => 2 2-3-dihydroxybenzoylserine trimer + 2 iron(2+) + 3 hydron + NADP(3-)  (cytosol)
   Genes: OFLCJFEN_00643

73. Fe-enterobactin reduction via nadph
   2 Fe-enterobactin + NADPH(4-) => 2 enterobactin + 2 iron(2+) + hydron + NADP(3-)  (cytosol)
   Genes: OFLCJFEN_00643

74. Ferrichrome transport via ABC system (periplasm)
   Ferrichrome [periplasm] + ATP(4-) [cytosol] + H2O [cytosol] => Ferrichrome [cytosol] + ADP(3-) [cytosol] + hydron [cytosol] + phosphate [cytosol]
   Genes: OFLCJFEN_03984 and OFLCJFEN_03985 and OFLCJFEN_03986

75. Ferrichrome reductase
   2 Ferrichrome + FADH2(2-) => FAD + 2 Ferrichrome minus Fe(III) + 2 iron(2+) + 2 hydron  (cytosol)

76. Ferrichrome reductase
   2 Ferrichrome + FMNH2(2-) => 2 Ferrichrome minus Fe(III) + FMN + 2 iron(2+) + 2 hydron  (cytosol)

77. Ferrichrome reductase
   2 Ferrichrome + 1,5-dihydroriboflavin => 2 Ferrichrome minus Fe(III) + 2 iron(2+) + 2 hydron + riboflavin  (cytosol)

78. Iron transport from ferric-dicitrate via ABC system (periplasm)
   Fe(III)dicitrate [periplasm] + ATP(4-) [cytosol] + H2O [cytosol] => ADP(3-) [cytosol] + 2 citrate(3-) [cytosol] + iron(3+) [cytosol] + hydron [cytosol] + phosphate [cytosol]
   Genes: OFLCJFEN_04312 and OFLCJFEN_04311 and OFLCJFEN_04310 and OFLCJFEN_04309

79. Cyanide sulfurtransferase (periplasmic)
   Thiosulfate + hydrogen cyanide => hydron + sulfite + thiocyanate  (periplasm)
   Genes: OFLCJFEN_02633

80. Copper (Cu +1) ABC transporter (periplasm), EC 3.6.3.54
   ATP(4-) [cytosol] + copper(1+) [cytosol] + H2O [cytosol] => ADP(3-) [cytosol] + copper(1+) [periplasm] + hydron [cytosol] + phosphate [cytosol]
   Genes: OFLCJFEN_03655

81. Mercury (Hg+2) ABC transporter (periplasm)
   ATP(4-) [cytosol] + H2O [cytosol] + mercury(2+) [cytosol] => ADP(3-) [cytosol] + hydron [cytosol] + mercury(2+) [periplasm] + phosphate [cytosol]
   Genes: OFLCJFEN_00257

82. Aerobactin reductase
   2 Aerobactin + FADH2(2-) => FAD + 2 aerobactinate(3-) + 2 iron(2+) + 2 hydron  (cytosol)

83. Aerobactin reductase
   2 Aerobactin + FMNH2(2-) => FMN + 2 aerobactinate(3-) + 2 iron(2+) + 2 hydron  (cytosol)

84. Aerobactin reductase
   2 Aerobactin + 1,5-dihydroriboflavin => 2 aerobactinate(3-) + 2 iron(2+) + 2 hydron + riboflavin  (cytosol)

85. silver transport out via proton antiport
   silver(1+) [cytosol] + hydron [extracellular space] => silver(1+) [extracellular space] + hydron [cytosol]
   Genes: OFLCJFEN_03601 and OFLCJFEN_03599 and OFLCJFEN_03600 and OFLCJFEN_03598

86. Coprogen(Fe(III)) reductase
   2 Coprogen + FADH2(2-) => 2 Coprogen unloaded (no Fe(III)) + FAD + 2 iron(2+) + 2 hydron  (cytosol)

87. Coprogen(Fe(III)) reductase
   2 Coprogen + FMNH2(2-) => 2 Coprogen unloaded (no Fe(III)) + FMN + 2 iron(2+) + 2 hydron  (cytosol)

88. Coprogen(Fe(III)) reductase
   2 Coprogen + 1,5-dihydroriboflavin => 2 Coprogen unloaded (no Fe(III)) + 2 iron(2+) + 2 hydron + riboflavin  (cytosol)

89. ammonia reversible transport (periplasm)
   ammonium [periplasm] <=> ammonium [cytosol]
   Genes: OFLCJFEN_03690

90. phosphate transport via ABC system (uptake, periplasm), EC 3.6.3.27
   ATP(4-) [cytosol] + H2O [cytosol] + phosphate [periplasm] => ADP(3-) [cytosol] + hydron [cytosol] + 2 phosphate [cytosol]
   Genes: OFLCJFEN_05062 and OFLCJFEN_05060 and OFLCJFEN_05059 and OFLCJFEN_05061

91. tungstate transport via ABC system (periplasm), EC 3.6.3.55
   ATP(4-) [cytosol] + H2O [cytosol] + tungstate [periplasm] => ADP(3-) [cytosol] + hydron [cytosol] + phosphate [cytosol] + tungstate [cytosol]
   Genes: OFLCJFEN_03399 and OFLCJFEN_03398 and OFLCJFEN_03400

92. molybdate transport via ABC system (periplasm), EC 3.6.3.29
   ATP(4-) [cytosol] + H2O [cytosol] + molybdate [periplasm] => ADP(3-) [cytosol] + hydron [cytosol] + molybdate [cytosol] + phosphate [cytosol]
   Genes: (OFLCJFEN_03399 and OFLCJFEN_03398 and OFLCJFEN_03400) or (OFLCJFEN_01413 and OFLCJFEN_01412 and OFLCJFEN_01411 and OFLCJFEN_04855) or (OFLCJFEN_01410 and OFLCJFEN_01413 and OFLCJFEN_01412 and OFLCJFEN_01411)

93. Magnesium (Mg+2) ABC transporter (ubtake, periplasm), EC 3.6.3.2
   ATP(4-) [cytosol] + H2O [cytosol] + magnesium(2+) [periplasm] => ADP(3-) [cytosol] + hydron [cytosol] + magnesium(2+) [cytosol] + phosphate [cytosol]
   Genes: OFLCJFEN_04363

94. Ferric-dicitrate transport via ABC system (periplasm)
   Fe(III)hydroxamate [periplasm] + ATP(4-) [cytosol] + H2O [cytosol] => Fe(III)hydroxamate [cytosol] + ADP(3-) [cytosol] + hydron [cytosol] + phosphate [cytosol]
   Genes: OFLCJFEN_03986 and OFLCJFEN_03985 and OFLCJFEN_03984

95. Fe(III)hydroxamate reductase
   2 Fe(III)hydroxamate + FMNH2(2-) => 2 Fe(III)hydoxamate, unloaded + FMN + 2 iron(2+) + 2 hydron  (cytosol)

96. Fe(III)hydroxamate reductase
   2 Fe(III)hydroxamate + 1,5-dihydroriboflavin => 2 Fe(III)hydoxamate, unloaded + 2 iron(2+) + 2 hydron + riboflavin  (cytosol)

97. Fe(III)hydroxamate reductase
   2 Fe(III)hydroxamate + FADH2(2-) => FAD + 2 Fe(III)hydoxamate, unloaded + 2 iron(2+) + 2 hydron  (cytosol)

98. magnesium (+2) transport in via diffusion
   magnesium(2+) [periplasm] => magnesium(2+) [cytosol]
   Genes: OFLCJFEN_04974

99. 23dhbsz3 Fe III transport via ABC system periplasm
   2-3-dihydroxybenzoylserine trimer-Fe-III [periplasm] + ATP(4-) [cytosol] + H2O [cytosol] => 2-3-dihydroxybenzoylserine trimer-Fe-III [cytosol] + ADP(3-) [cytosol] + hydron [cytosol] + phosphate [cytosol]
   Genes: OFLCJFEN_03573 and OFLCJFEN_03572 and OFLCJFEN_03571 and OFLCJFEN_03569

100. selenatenate transport via ABC system (periplasm)
   ATP(4-) [cytosol] + H2O [cytosol] + selenate [periplasm] => ADP(3-) [cytosol] + hydron [cytosol] + phosphate [cytosol] + selenate [cytosol]
   Genes: (OFLCJFEN_01412 and OFLCJFEN_01413 and OFLCJFEN_01410 and OFLCJFEN_01411) or (OFLCJFEN_01412 and OFLCJFEN_01413 and OFLCJFEN_04855 and OFLCJFEN_01411)

101. selenate reductase
   menaquinol-8 + selenate => H2O + menaquinone-8 + selenite(2-)  (cytosol)
   Genes: OFLCJFEN_02475

102. chloride ion transport in via diffusion (periplasm)
   chloride [periplasm] => chloride [cytosol]
   Genes: OFLCJFEN_02470

103. phosphate export via facillated diffusion (periplasm)
   phosphate [cytosol] => phosphate [periplasm]
   Genes: OFLCJFEN_04748

104. Ferric-dicitrate reductase via nadph
   2 Fe(III)dicitrate + NADPH(4-) => 4 citrate(3-) + 2 iron(2+) + hydron + NADP(3-)  (cytosol)
   Genes: OFLCJFEN_00643

105. aminoalkylphosphonate N-acetyltransferase
   acetyl-CoA(4-) + (aminomethyl)phosphonate(1-) => (acetamidomethyl)phosphonate(1-) + coenzyme A(4-)  (cytosol)
   Genes: OFLCJFEN_04645

106. selenite ABC transporter (periplasm)
   ATP(4-) [cytosol] + H2O [cytosol] + selenite(2-) [periplasm] => ADP(3-) [cytosol] + hydron [cytosol] + phosphate [cytosol] + selenite(2-) [cytosol]
   Genes: (OFLCJFEN_01412 and OFLCJFEN_01413 and OFLCJFEN_01410 and OFLCJFEN_01411) or (OFLCJFEN_01412 and OFLCJFEN_01413 and OFLCJFEN_04855 and OFLCJFEN_01411)

107. o2 transport via diffusion (periplasm)
   dioxygen [periplasm] <=> dioxygen [cytosol]
   Genes: none (spontaneous)

108. Hydrogen sulfide oxidation
   hydrogen sulfide + 2 dioxygen => 2 hydron + sulfate  (cytosol)

109. FMNH2-dependent monooxygenase
   FMNH2(2-) + isethionate + dioxygen => FMN + (Z)-1,2-ethenediol + H2O + hydron + sulfite  (cytosol)
   Genes: OFLCJFEN_03125

110. FMNH2-dependent monooxygenase (ethanesulfonate)
   ethanesulfonate + FMNH2(2-) + dioxygen => FMN + acetaldehyde + H2O + hydron + sulfite  (cytosol)
   Genes: OFLCJFEN_03125

111. FMNH2-dependent monooxygenase (butanesulfonate)
   butane-1-sulfonate + FMNH2(2-) + dioxygen => FMN + butanal + H2O + hydron + sulfite  (cytosol)
   Genes: OFLCJFEN_03125

112. FMNH2-dependent monooxygenase (sulfoacetate)
   FMNH2(2-) + dioxygen + sulfonatoacetate => FMN + glyoxylate + H2O + hydron + sulfite  (cytosol)
   Genes: OFLCJFEN_03125

113. FMNH2-dependent monooxygenase (methanesulfonate)
   FMNH2(2-) + methanesulfonate + dioxygen => FMN + formaldehyde + H2O + hydron + sulfite  (cytosol)
   Genes: OFLCJFEN_03125

114. NO transport (diffusion)
   nitric oxide [periplasm] <=> nitric oxide [cytosol]
   Genes: none (spontaneous)

115. nitrious oxide transport (diffusion)
   dinitrogen oxide [periplasm] <=> dinitrogen oxide [cytosol]
   Genes: none (spontaneous)

116. Aerobactin Fe-loading reaction (spontaneous)
   aerobactinate(3-) + iron(3+) => Aerobactin  (extracellular space)
   Genes: none (spontaneous)

117. SO2 transport via diffusion (periplasm)
   sulfur dioxide [periplasm] <=> sulfur dioxide [cytosol]
   Genes: none (spontaneous)

118. Dicitrate Fe(III) binding (spontaneous)
   2 citrate(3-) + iron(3+) => Fe(III)dicitrate  (extracellular space)
   Genes: none (spontaneous)

Subsystem: Inorganic Ion Transport and Metabolism